MetaCyc:glycolysis II (from fructose 6-phosphate) in Arabidopsis thaliana
Subsystem of Model Exported from COBRA Toolbox (emilpaulitz/PCM), a genome-scale metabolic model of Arabidopsis thaliana. It holds 9 reactions and 22 genes.

1. 2-phospho-D-glycerate hydro-lyase (phosphoenolpyruvate-forming), EC 4.2.1.11
   2-Phosphoglycerate ⇌ H2O, water + Phosphoenolpyruvate  (chloroplast)
   Genes: LOC103701678 or lcl_NC_052392.1_prot_XP_008782057.1_1617

2. D-Fructose-1,6-bisphosphate 1-phosphohydrolase, EC 3.1.3.11
   H2O, water + Fructose 1,6-bisphosphate → Orthophosphate + 2 H+, proton + D-Fructose 6-phosphate  (chloroplast)
   Genes: LOC103722531

3. ATP:D-fructose-6-phosphate 1-phosphotransferase, EC 2.7.1.11
   Adenosine 5-triphosphate + H+, proton + D-Fructose 6-phosphate → Adenosine 5-diphosphate + Fructose 1,6-bisphosphate  (chloroplast)
   Genes: LOC103701533 or LOC103711028 or LOC103716412

4. ATP:3-phospho-D-glycerate 1-phosphotransferase, EC 2.7.2.3
   Adenosine 5-triphosphate + 3-Phosphoglycerate ⇌ Adenosine 5-diphosphate + 3-Phospho-D-glyceroyl phosphate  (chloroplast)
   Genes: LOC103696938 or lcl_NC_052407.1_prot_XP_008776889.2_291 or lcl_NC_052407.1_prot_XP_008805982.2_292

5. Pyr kinase, EC 2.7.1.40
   Adenosine 5-diphosphate + Phosphoenolpyruvate + H+, proton → Adenosine 5-triphosphate + Pyruvate  (chloroplast)
   Genes: (PKp3 [At1g32440] and (lcl_NC_052407.1_prot_XP_008802273.2_361 or lcl_NC_052407.1_prot_XP_008802274.2_360)) or ((lcl_NC_052407.1_prot_XP_008802273.2_361 or lcl_NC_052407.1_prot_XP_008802274.2_360) and PKP-BETA1 [At5g52920])

6. ATP:pyruvate,water phosphotransferase, EC 2.7.9.2
   H2O, water + Adenosine 5-triphosphate + Pyruvate → Orthophosphate + Adenosine 5-monophosphate + Phosphoenolpyruvate + 2 H+, proton  (chloroplast)
   Genes: GRMZM2G412611_T01.CDS
   Note: Evidence and GPR from Uniprot or BRENDA

7. D-glyceraldehyde-3-phosphate:NAD+ oxidoreductase (phosphorylating), EC 1.2.1.12, 1.2.1.59
   Nicotinamide adenine dinucleotide + Orthophosphate + Glyceraldehyde 3-phosphate ⇌ Nicotinamide adenine dinucleotide - reduced + H+, proton + 3-Phospho-D-glyceroyl phosphate  (chloroplast)
   Genes: lcl_NC_052392.1_prot_XP_038980646.1_423

8. D-fructose-1,6-bisphosphate D-glyceraldehyde-3-phosphate-lyase (glycerone-phosphate-forming), EC 4.1.2.13
   Fructose 1,6-bisphosphate ⇌ 4 H+, proton + Dihydroxyacetone phosphate + Glyceraldehyde 3-phosphate  (chloroplast)
   Genes: LOC103701278 or LOC103703210 or LOC108511071 or lcl_NC_052400.1_prot_XP_017696744.2_1239 or lcl_NC_052401.1_prot_XP_008784213.2_68 or lcl_NC_052405.1_prot_XP_008781507.2_70

9. D-glyceraldehyde-3-phosphate aldose-ketose-isomerase, EC 5.3.1.1
   Glyceraldehyde 3-phosphate ⇌ Dihydroxyacetone phosphate  (chloroplast)
   Genes: LOC103714060

Genes: LOC103701678, lcl_NC_052392.1_prot_XP_008782057.1_1617, LOC103701533, LOC103711028, LOC103716412, LOC103722531, LOC103714060, lcl_NC_052392.1_prot_XP_038980646.1_423, LOC103701278, LOC103703210, LOC108511071, lcl_NC_052400.1_prot_XP_017696744.2_1239, lcl_NC_052401.1_prot_XP_008784213.2_68, lcl_NC_052405.1_prot_XP_008781507.2_70, LOC103696938, lcl_NC_052407.1_prot_XP_008776889.2_291, lcl_NC_052407.1_prot_XP_008805982.2_292, PKp3, lcl_NC_052407.1_prot_XP_008802273.2_361, lcl_NC_052407.1_prot_XP_008802274.2_360, PKP-BETA1, GRMZM2G412611_T01.CDS